Pentose phosphate pathway in Lachnoclostridium nov ERR1022305
Subsystem of AGORA2 Lachnoclostridium nov ERR1022305, a genome-scale metabolic model of Lachnoclostridium nov ERR1022305, version 2.01. It holds 17 reactions and 32 genes.
Reactions are grouped by the subsystem they have in other AGORA2 strains.

1. Deoxyribokinase, EC 2.7.1.15
   ATP + 2-deoxy-D-ribose => 2-deoxy-D-ribose 5-phosphate(2-) + ADP + H+  (cytoplasm)
   Genes: ERR1022305.contigs.RAST.CDS.1684 or ERR1022305.contigs.RAST.CDS.1683

2. 2-Deoxy-D-ribose-5-phosphate acetaldehyde-lyase, EC 4.1.2.4
   2-deoxy-D-ribose 5-phosphate(2-) <=> Acetaldehyde + Glyceraldehyde 3-phosphate  (cytoplasm)
   Genes: ERR1022305.contigs.RAST.CDS.2027 or ERR1022305.contigs.RAST.CDS.2218 or ERR1022305.contigs.RAST.CDS.674

3. 2-dehydro-3-deoxy-D-gluconate-6-phosphate, EC 4.1.2.14
   2-Dehydro-3-deoxy-D-gluconate 6-phosphate <=> Glyceraldehyde 3-phosphate + Pyruvate  (cytoplasm)
   Genes: (ERR1022305.contigs.RAST.CDS.412 or ERR1022305.contigs.RAST.CDS.403) and (ERR1022305.contigs.RAST.CDS.412 or ERR1022305.contigs.RAST.CDS.403)

4. Transaldolase, EC 2.2.1.2
   Glyceraldehyde 3-phosphate + Sedoheptulose 7-phosphate <=> D-Erythrose 4-phosphate + D-Fructose 6-phosphate  (cytoplasm)
   Genes: ERR1022305.contigs.RAST.CDS.761

5. Sedoheptulose 1,7-bisphosphate D-glyceraldehyde-3-phosphate-lyase, EC 4.1.2.13
   Sedoheptulose 1,7-bisphosphate <=> Dihydroxyacetone phosphate + D-Erythrose 4-phosphate  (cytoplasm)
   Genes: ERR1022305.contigs.RAST.CDS.620 or ERR1022305.contigs.RAST.CDS.1369 or ERR1022305.contigs.RAST.CDS.1173

6. Transketolase, EC 2.2.1.1
   D-Erythrose 4-phosphate + D-xylulose 5-phosphate(2-) <=> D-Fructose 6-phosphate + Glyceraldehyde 3-phosphate  (cytoplasm)
   Genes: ERR1022305.contigs.RAST.CDS.2205 or ERR1022305.contigs.RAST.CDS.759 or ERR1022305.contigs.RAST.CDS.760

7. Transketolase, EC 2.2.1.1
   alpha-D-Ribose 5-phosphate + D-xylulose 5-phosphate(2-) <=> Glyceraldehyde 3-phosphate + Sedoheptulose 7-phosphate  (cytoplasm)
   Genes: ERR1022305.contigs.RAST.CDS.2205 or ERR1022305.contigs.RAST.CDS.759 or ERR1022305.contigs.RAST.CDS.760

8. ATPSedoheptulose 7-phosphate 1-phosphotransferase, EC 2.7.1.11
   ATP + Sedoheptulose 7-phosphate => ADP + H+ + Sedoheptulose 1,7-bisphosphate  (cytoplasm)
   Genes: ERR1022305.contigs.RAST.CDS.766 or ERR1022305.contigs.RAST.CDS.1795 or ERR1022305.contigs.RAST.CDS.1755 or ERR1022305.contigs.RAST.CDS.478

9. 2-Deoxy-D-Ribose 1-Phosphate 1, 5-Phosphomutase Ec:5.4.2.7
   2-Deoxy-D-ribose 1-phosphate <=> 2-deoxy-D-ribose 5-phosphate(2-)  (cytoplasm)
   Genes: ERR1022305.contigs.RAST.CDS.2214

10. Phosphopentomutase, EC 5.4.2.-, 5.4.2.2, 5.4.2.7
   alpha-D-Ribose 1-phosphate <=> alpha-D-Ribose 5-phosphate  (cytoplasm)
   Genes: ERR1022305.contigs.RAST.CDS.2214

11. Phosphoribosylpyrophosphate Synthetase, EC 2.7.6.1
   ATP + alpha-D-Ribose 5-phosphate <=> AMP + H+ + 5-Phospho-alpha-D-ribose 1-diphosphate  (cytoplasm)
   Genes: ERR1022305.contigs.RAST.CDS.1017 or ERR1022305.contigs.RAST.CDS.2850

12. Ribose-5-Phosphate Isomerase, EC 5.3.1.6
   alpha-D-Ribose 5-phosphate <=> D-ribulose 5-phosphate(2-)  (cytoplasm)
   Genes: ERR1022305.contigs.RAST.CDS.1190 or ERR1022305.contigs.RAST.CDS.1002 or ERR1022305.contigs.RAST.CDS.1189

13. Ribulose 5-Phosphate 3-Epimerase, EC 5.1.3.1
   D-ribulose 5-phosphate(2-) <=> D-xylulose 5-phosphate(2-)  (cytoplasm)
   Genes: ERR1022305.contigs.RAST.CDS.438 or ERR1022305.contigs.RAST.CDS.1194

14. Ribokinase, EC 2.7.1.15
   ATP + D-ribose => ADP + H+ + alpha-D-Ribose 5-phosphate  (cytoplasm)
   Genes: ERR1022305.contigs.RAST.CDS.1683 or ERR1022305.contigs.RAST.CDS.1684

15. D-Ribulokinase, EC 2.7.1.47
   ATP + D-ribulose => ADP + H+ + D-ribulose 5-phosphate(2-)  (cytoplasm)
   Genes: ERR1022305.contigs.RAST.CDS.749

16. L-ribulokinase (L-ribulose), EC 2.7.1.16
   ATP + L-Ribulose => ADP + H+ + L-Ribulose 5-phosphate  (cytoplasm)
   Genes: ERR1022305.contigs.RAST.CDS.749

17. Xylulokinase, EC 2.7.1.17
   ATP + D-xylulose => ADP + H+ + D-xylulose 5-phosphate(2-)  (cytoplasm)
   Genes: ERR1022305.contigs.RAST.CDS.2005 or ERR1022305.contigs.RAST.CDS.1138 or ERR1022305.contigs.RAST.CDS.597 or ERR1022305.contigs.RAST.CDS.202 or ERR1022305.contigs.RAST.CDS.892